Pyrimidine metabolism - Bacillus sp. SDLI1
KEGG pathway bacs00240
Organism: Bacillus sp. SDLI1 (Prokaryotes > Bacteria > Bacilli > Bacillus)
Projected from a reference pathway through KEGG orthologs, so not all of it need apply to this organism.
Class: Metabolism > Nucleotide metabolism

## Pyrimidine deoxyribonucleotide biosynthesis, UDP => dTTP (module M00938, complete in this genome)
1) UDP => dUDP. dUDP + Thioredoxin disulfide + H2O <=> Thioredoxin + UDP (R02018, EC 1.17.4.1). Catalysed by ribonucleoside-diphosphate reductase alpha chain: AUL54_00110, AUL54_01905; ribonucleoside-diphosphate reductase beta chain: AUL54_00130, AUL54_01900.
2) dUDP <=> dUTP. ATP + dUDP <=> ADP + dUTP (R02331, EC 2.7.4.6). Catalysed by nucleoside-diphosphate kinase: AUL54_19375.
3) dUTP => dUMP. dUTP + H2O <=> dUMP + Diphosphate (R02100, EC 3.6.1.23). Catalysed by dUTP diphosphatase: AUL54_01715, AUL54_00145.
4) dUMP => dTMP. dUMP + 5,10-Methylenetetrahydrofolate <=> Dihydrofolate + dTMP (R02101, EC 2.1.1.45). Catalysed by thymidylate synthase: AUL54_00400, AUL54_00165.
5) dTMP => dTDP. ATP + dTMP <=> ADP + dTDP (R02094, EC 2.7.4.9). Catalysed by dTMP kinase: AUL54_10560.
6) dTDP <=> dTTP. ATP + dTDP <=> ADP + dTTP (R02093, EC 2.7.4.6). Catalysed by nucleoside-diphosphate kinase: AUL54_19375.

## Pyrimidine ribonucleotide biosynthesis, UMP => UDP/UTP,CDP/CTP (module M00052, complete in this genome)
1) UMP <=> UDP. ATP + UMP <=> ADP + UDP (R00158, EC 2.7.4.22). Catalysed by uridylate kinase: pyrH (AUL54_02365).
2) UDP <=> UTP. ATP + UDP <=> ADP + UTP (R00156, EC 2.7.4.6). Catalysed by nucleoside-diphosphate kinase: AUL54_19375.
3) UTP => CTP. ATP + UTP + Ammonia <=> ADP + Orthophosphate + CTP (R00571, EC 6.3.4.2). Catalysed by CTP synthase: AUL54_12490. Alternatively: ATP + UTP + L-Glutamine + H2O <=> ADP + Orthophosphate + CTP + L-Glutamate (R00573, EC 6.3.4.2). Catalysed by CTP synthase: AUL54_12490.
4) CTP <=> CDP. ATP + CDP <=> ADP + CTP (R00570, EC 2.7.4.6). Catalysed by nucleoside-diphosphate kinase: AUL54_19375.

## Deoxyribonucleotide biosynthesis, ADP/GDP/CDP/UDP => dATP/dGTP/dCTP/dUTP (module M00053, complete in this genome)
1) ADP => dADP. dADP + Thioredoxin disulfide + H2O <=> Thioredoxin + ADP (R02017, EC 1.17.4.1). Catalysed by ribonucleoside-diphosphate reductase alpha chain: AUL54_00110, AUL54_01905; ribonucleoside-diphosphate reductase beta chain: AUL54_00130, AUL54_01900.
2) dADP => dATP. ATP + dADP <=> ADP + dATP (R01137, EC 2.7.4.6). Catalysed by nucleoside-diphosphate kinase: AUL54_19375.
3) New starting compound: GDP => dGDP. dGDP + Thioredoxin disulfide + H2O <=> GDP + Thioredoxin (R02019, EC 1.17.4.1). Catalysed by ribonucleoside-diphosphate reductase alpha chain: AUL54_00110, AUL54_01905; ribonucleoside-diphosphate reductase beta chain: AUL54_00130, AUL54_01900.
4) dGDP => dGTP. ATP + dGDP <=> ADP + dGTP (R01857, EC 2.7.4.6). Catalysed by nucleoside-diphosphate kinase: AUL54_19375.
5) New starting compound: CDP => dCDP. dCDP + Thioredoxin disulfide + H2O <=> Thioredoxin + CDP (R02024, EC 1.17.4.1). Catalysed by ribonucleoside-diphosphate reductase alpha chain: AUL54_00110, AUL54_01905; ribonucleoside-diphosphate reductase beta chain: AUL54_00130, AUL54_01900.
6) dCDP <=> dCTP. ATP + dCDP <=> ADP + dCTP (R02326, EC 2.7.4.6). Catalysed by nucleoside-diphosphate kinase: AUL54_19375.
7) New starting compound: UDP => dUDP. Reaction R02018 (AUL54_00110, AUL54_01905, AUL54_00130, AUL54_01900), as in step 1 of module M00938.
8) dUDP <=> dUTP. Reaction R02331 (AUL54_19375), as in step 2 of module M00938.

## De novo pyrimidine biosynthesis, glutamine (+ PRPP) => UMP (module M00051, partly present)
1) L-Glutamine => Carbamoyl phosphate. 2 ATP + L-Glutamine + HCO3- + H2O <=> 2 ADP + Orthophosphate + L-Glutamate + Carbamoyl phosphate (R00575, EC 6.3.5.5). Catalysed by carbamoyl-phosphate synthase large subunit: AUL54_05005, AUL54_02870; carbamoyl-phosphate synthase small subunit: AUL54_05010, AUL54_02875.
2) Carbamoyl phosphate => N-Carbamoyl-L-aspartate. Carbamoyl phosphate + L-Aspartate <=> Orthophosphate + N-Carbamoyl-L-aspartate (R01397, EC 2.1.3.2). Catalysed by aspartate carbamoyltransferase catalytic subunit: AUL54_02885.
3) N-Carbamoyl-L-aspartate <=> (S)-Dihydroorotate. (S)-Dihydroorotate + H2O <=> N-Carbamoyl-L-aspartate (R01993, EC 3.5.2.3). Catalysed by dihydroorotase: AUL54_02880.
4) (S)-Dihydroorotate <=> Orotate. (S)-Dihydroorotate + NAD+ <=> Orotate + H+ + NADH (R01869, EC 1.3.1.14). Catalysed by dihydroorotate dehydrogenase electron transfer subunit: AUL54_02865; dihydroorotate dehydrogenase (NAD+) catalytic subunit: AUL54_02860.
5) Orotate + 5-Phospho-alpha-D-ribose 1-diphosphate <=> Orotidine 5'-phosphate. Orotidine 5'-phosphate + Diphosphate <=> Orotate + 5-Phospho-alpha-D-ribose 1-diphosphate (R01870, EC 2.4.2.10). Catalysed by orotate phosphoribosyltransferase: AUL54_02850.
6) Orotidine 5'-phosphate => UMP. Orotidine 5'-phosphate <=> UMP + CO2 (R00965, EC 4.1.1.23). Catalysed by orotidine-5'-phosphate decarboxylase: AUL54_02855.

## Further reactions
  Uracil => UMP. UMP + Diphosphate <=> Uracil + 5-Phospho-alpha-D-ribose 1-diphosphate (R00966, EC 2.4.2.9). Catalysed by uracil phosphoribosyltransferase: upp (AUL54_12625); pyrimidine operon attenuation protein / uracil phosphoribosyltransferase: AUL54_02895.
  UMP => Uridine. UMP + H2O <=> Uridine + Orthophosphate (R00963, EC 3.1.3.5). Catalysed by 5'-nucleotidase: AUL54_05885, AUL54_14980; 2',3'-cyclic-nucleotide 2'-phosphodiesterase / 3'-nucleotidase / 5'-nucleotidase: cpdB (AUL54_06860).
  Uridine => UMP. ATP + Uridine <=> ADP + UMP (R00964, EC 2.7.1.48). Catalysed by uridine kinase: AUL54_17600.
  Uridine => UMP. UTP + Uridine <=> UDP + UMP (R00967). Catalysed by uridine kinase: AUL54_17600.
  Uridine => UMP. GTP + Uridine <=> GDP + UMP (R00968, EC 2.7.1.48). Catalysed by uridine kinase: AUL54_17600.
  Uridine => UMP. ITP + Uridine <=> IDP + UMP (R00970). Catalysed by uridine kinase: AUL54_17600.
  Uridine <=> Uracil. Uridine + Orthophosphate <=> Uracil + alpha-D-Ribose 1-phosphate (R01876, EC 2.4.2.2). Catalysed by pyrimidine-nucleoside phosphorylase: deoA (AUL54_11515).
  Uridine => UMP. dGTP + Uridine <=> dGDP + UMP (R01880). Catalysed by uridine kinase: AUL54_17600.
  Uridine => UMP. dTTP + Uridine <=> dTDP + UMP (R02097). Catalysed by uridine kinase: AUL54_17600.
  Uridine => UMP. dCTP + Uridine <=> dCDP + UMP (R02327). Catalysed by uridine kinase: AUL54_17600.
  Uridine => UMP. dUTP + Uridine <=> dUDP + UMP (R02332). Catalysed by uridine kinase: AUL54_17600.
  dUMP => dUDP. ATP + dUMP <=> ADP + dUDP (R02098, EC 2.7.4.9). Catalysed by dTMP kinase: AUL54_10560.
  dUMP => Deoxyuridine. dUMP + H2O <=> Deoxyuridine + Orthophosphate (R02102, EC 3.1.3.5). Catalysed by 5'-nucleotidase: AUL54_05885, AUL54_14980; 2',3'-cyclic-nucleotide 2'-phosphodiesterase / 3'-nucleotidase / 5'-nucleotidase: cpdB.
  Deoxyuridine => dUMP. ATP + Deoxyuridine <=> ADP + dUMP (R02099, EC 2.7.1.21). Catalysed by thymidine kinase: AUL54_12540.
  Deoxyuridine <=> Uracil. Deoxyuridine + Orthophosphate <=> Uracil + 2-Deoxy-D-ribose 1-phosphate (R02484, EC 2.4.2.2). Catalysed by pyrimidine-nucleoside phosphorylase: deoA.
  dTMP => Thymidine. dTMP + H2O <=> Thymidine + Orthophosphate (R01569, EC 3.1.3.5). Catalysed by 5'-nucleotidase: AUL54_05885, AUL54_14980; 2',3'-cyclic-nucleotide 2'-phosphodiesterase / 3'-nucleotidase / 5'-nucleotidase: cpdB.
  Thymidine => dTMP. ATP + Thymidine <=> ADP + dTMP (R01567, EC 2.7.1.21). Catalysed by thymidine kinase: AUL54_12540.
  Thymidine <=> Thymine + 2-Deoxy-D-ribose 1-phosphate. Thymidine + Orthophosphate <=> Thymine + 2-Deoxy-D-ribose 1-phosphate (R01570, EC 2.4.2.2). Catalysed by pyrimidine-nucleoside phosphorylase: deoA.
  dTTP => dTMP. dTTP + H2O <=> dTMP + Diphosphate (R11323, EC 3.6.1.-). Catalysed by nucleoside triphosphate pyrophosphatase: AUL54_17265.
  UTP => UMP. UTP + H2O <=> UMP + Diphosphate (R00662, EC 3.6.1.-). Catalysed by nucleoside triphosphate pyrophosphatase: AUL54_17265.
  CTP => CMP. CTP + H2O <=> CMP + Diphosphate (R00515, EC 3.6.1.-). Catalysed by nucleoside triphosphate pyrophosphatase: AUL54_17265.
  Cytosine <=> Cytidine. Cytidine + Orthophosphate <=> Cytosine + alpha-D-Ribose 1-phosphate (R02296, EC 2.4.2.2). Catalysed by pyrimidine-nucleoside phosphorylase: deoA.
  Cytidine => CMP. ATP + Cytidine <=> ADP + CMP (R00513, EC 2.7.1.48). Catalysed by uridine kinase: AUL54_17600.
  CMP => Cytidine. CMP + H2O <=> Cytidine + Orthophosphate (R00511, EC 3.1.3.5). Catalysed by 5'-nucleotidase: AUL54_05885, AUL54_14980; 2',3'-cyclic-nucleotide 2'-phosphodiesterase / 3'-nucleotidase / 5'-nucleotidase: cpdB.
  Cytidine => CMP. UTP + Cytidine <=> UDP + CMP (R00516). Catalysed by uridine kinase: AUL54_17600.
  CMP <=> CDP. ATP + CMP <=> ADP + CDP (R00512, EC 2.7.4.25). Catalysed by CMP/dCMP kinase: AUL54_19300.
  dCMP => dUMP. dCMP + H2O <=> dUMP + Ammonia (R01663, EC 3.5.4.12). Catalysed by dCMP deaminase: AUL54_17920.
  dCMP => Deoxycytidine. dCMP + H2O <=> Deoxycytidine + Orthophosphate (R01664, EC 3.1.3.5). Catalysed by 5'-nucleotidase: AUL54_05885, AUL54_14980; 2',3'-cyclic-nucleotide 2'-phosphodiesterase / 3'-nucleotidase / 5'-nucleotidase: cpdB.
  Deoxycytidine => dCMP. ATP + Deoxycytidine <=> ADP + dCMP (R01666, EC 2.7.1.74). Catalysed by deoxyadenosine/deoxycytidine kinase: AUL54_10665.
  dCMP <=> dCDP. ATP + dCMP <=> ADP + dCDP (R01665, EC 2.7.4.25). Catalysed by CMP/dCMP kinase: AUL54_19300.
  2'-Deoxy-5-hydroxymethylcytidine-5'-diphosphate => 2'-Deoxy-5-hydroxymethylcytidine-5'-triphosphate. 2'-Deoxy-5-hydroxymethylcytidine-5'-diphosphate + ATP <=> 2'-Deoxy-5-hydroxymethylcytidine-5'-triphosphate + ADP (R00139, EC 2.7.4.6). Catalysed by nucleoside-diphosphate kinase: AUL54_19375.
  Deoxycytidine => Deoxyuridine. Deoxycytidine + H2O <=> Deoxyuridine + Ammonia (R02485, EC 3.5.4.5). Catalysed by cytidine deaminase: AUL54_18060.
  Cytidine => CMP. GTP + Cytidine <=> GDP + CMP (R00517, EC 2.7.1.48). Catalysed by uridine kinase: AUL54_17600.
  Cytidine => CMP. dATP + Cytidine <=> dADP + CMP (R01548). Catalysed by uridine kinase: AUL54_17600.
  Cytidine => Uridine. Cytidine + H2O <=> Uridine + Ammonia (R01878, EC 3.5.4.5). Catalysed by cytidine deaminase: AUL54_18060.
  Cytidine => CMP. dGTP + Cytidine <=> dGDP + CMP (R02091). Catalysed by uridine kinase: AUL54_17600.
  Cytidine => CMP. dCTP + Cytidine <=> dCDP + CMP (R02371). Catalysed by uridine kinase: AUL54_17600.
  Cytidine => CMP. dUTP + Cytidine <=> dUDP + CMP (R02372). Catalysed by uridine kinase: AUL54_17600.
  2',3'-Cyclic UMP => 3'-UMP. 2',3'-Cyclic UMP + H2O <=> 3'-UMP (R03538, EC 3.1.4.16). Catalysed by 2',3'-cyclic-nucleotide 2'-phosphodiesterase / 3'-nucleotidase / 5'-nucleotidase: cpdB; 2',3'-cyclic-nucleotide 2'-phosphodiesterase: AUL54_02135.
  3'-UMP => Uridine. 3'-UMP + H2O <=> Uridine + Orthophosphate (R01877, EC 3.1.3.6). Catalysed by 2',3'-cyclic-nucleotide 2'-phosphodiesterase / 3'-nucleotidase / 5'-nucleotidase: cpdB.
  2',3'-Cyclic CMP => 3'-CMP. 2',3'-Cyclic CMP + H2O <=> 3'-CMP (R03929, EC 3.1.4.16). Catalysed by 2',3'-cyclic-nucleotide 2'-phosphodiesterase / 3'-nucleotidase / 5'-nucleotidase: cpdB; 2',3'-cyclic-nucleotide 2'-phosphodiesterase: AUL54_02135.
  3'-CMP => Cytidine. 3'-CMP + H2O <=> Cytidine + Orthophosphate (R02370, EC 3.1.3.6). Catalysed by 2',3'-cyclic-nucleotide 2'-phosphodiesterase / 3'-nucleotidase / 5'-nucleotidase: cpdB.

## Compounds on the reference map, across all species
UDP; DNA; RNA; CMP; CTP; L-Glutamine; UTP; Urea; beta-Alanine; UMP; Uracil; CDP; 5-Phospho-alpha-D-ribose 1-diphosphate; Carbamoyl phosphate; Thymine; Thymidine; 3-Oxopropanoate; dCMP; Orotate; Uridine; (S)-Dihydroorotate; dTDP; dTMP; dUMP; Cytosine; Malonate; 5,6-Dihydrouracil; N-Carbamoyl-L-aspartate; dCTP; dTTP; dUTP; Cytidine; Deoxyuridine; 2-Deoxy-D-ribose 1-phosphate; dCDP; Barbiturate; Deoxycytidine; 3',5'-Cyclic CMP; 3-Hydroxypropanoate; Orotidine 5'-phosphate; Pseudouridine 5'-phosphate; (R)-3-Amino-2-methylpropanoate; dUDP; 3'-UMP; Carbamate; Pseudouridine; Methylmalonate; 2',3'-Cyclic CMP; 2',3'-Cyclic UMP; 5-Methylcytosine; 3-Ureidopropionate; 5-Hydroxymethyldeoxycytidylate; 5-Methylbarbiturate; 3'-CMP; P1,P4-Bis(5'-uridyl) tetraphosphate; 2'-Deoxy-5-hydroxymethylcytidine-5'-diphosphate; 2'-Deoxy-5-hydroxymethylcytidine-5'-triphosphate; 3-Oxo-3-ureidopropanoate; (Z)-3-Ureidoacrylate peracid; (Z)-3-Peroxyaminoacrylate; Aminoacrylate; Ureidoacrylate; 3-Oxo-3-ureidoisobutyrate; (R)-5,6-Dihydrothymine; (R)-3-Ureidoisobutyrate; 3',5'-Cyclic UMP

## Modules complete in this genome
  Pyrimidine ribonucleotide biosynthesis, UMP => UDP/UTP,CDP/CTP (M00052)
  Deoxyribonucleotide biosynthesis, ADP/GDP/CDP/UDP => dATP/dGTP/dCTP/dUTP (M00053)
  Pyrimidine deoxyribonucleotide biosynthesis, UDP => dTTP (M00938)

## Related pathways
  Pentose phosphate pathway; Arginine biosynthesis; Alanine, aspartate and glutamate metabolism; Valine, leucine and isoleucine degradation; beta-Alanine metabolism
